One subsystem of Brevundimonas-naejangsanensis (paromita98/RECONSTRUCTION-OF-GENOME-SCALE-METABOLIC-MODEL), a genome-scale metabolic model of Brevundimonas naejangsanensis: 6 reactions and 2 genes.

reaction | equation | compartment | EC | gene rule | PMID
5,10-methylenetetrahydrofolate:NADP+ oxidoreductase | NADP + 5-10-Methylenetetrahydrofolate <=> NADPH + 5-10-Methenyltetrahydrofolate | cytosol | 1.5.1.5 | NZ_CP032707_1_2434179_2433292 | -
5,10-Methenyltetrahydrofolate 5-hydrolase(decyclizing) | H2O + 5-10-Methenyltetrahydrofolate <=> H+ + 10-Formyltetrahydrofolate | cytosol | 3.5.4.9 | NZ_CP032707_1_2434179_2433292 | -
5-methyltetrahydropteroyltri-L-glutamate:L-selenohomocysteine Se-methyltransferase | 5-Methyltetrahydropteroyltri-L-glutamate + Selenohomocysteine <=> Tetrahydropteroyltri-L-glutamate + Selenomethionine | cytosol | 2.1.1.14 | - | -
Formate:tetrahydrofolate ligase (ADP-forming) | ATP + Formate + Tetrahydrofolate => Phosphate + ADP + 10-Formyltetrahydrofolate | cytosol | 6.3.4.3 | - | -
5,10-Methylenetetrahydrofolate:glycine hydroxymethyltransferase | H2O + Glycine + 5-10-Methylenetetrahydrofolate <=> L-Serine + Tetrahydrofolate | cytosol | 2.1.2.1 | NZ_CP032707_1_2804853_2803588 | -
5,10-methylenetetrahydromethanopterin:glycine hydroxymethyltransferase | L-Serine + H4MPT => H2O + Glycine + 5,10-Methylenetetrahydromethanopterin | cytosol | 2.1.2.1 | NZ_CP032707_1_2804853_2803588 | -

Genes: NZ_CP032707_1_2804853_2803588, NZ_CP032707_1_2434179_2433292

Subsystem: folate transformations I